Phenylalanine metabolism in Escherichia coli 99 0672
Subsystem of AGORA2 Escherichia coli 99 0672, a genome-scale metabolic model of Escherichia coli 99 0672, version 2.01. It holds 33 reactions and 36 genes.

- 3-hydroxycinnamic acid + H+ + NADH + O2 → 2,3-dihydroxicinnamic acid + H2O + NAD+ in the cytosol. 3-hydroxycinnamate hydroxylase (EC 1.14.13.-), encoded by BD83_RS23290.
- 2,3-dihydroxicinnamic acid + O2 → H+ + 2-hydroxy-6-ketononatrienedioate in the cytosol. 2,3-dihydroxycinnamate 1,2-dioxygenase (EC 1.13.11.16), encoded by BD83_RS23285.
- H2O + 2-hydroxy-6-ketononatrienedioate → Fumarate + H+ + 2-Oxopent-4-enoate in the cytosol. 2-hydroxy-6-ketononotrienedioate hydrolase (EC 3.7.1.14), encoded by BD83_RS23280.
- H2O + 2-Oxopent-4-enoate → 4-Hydroxy-2-oxopentanoate in the cytosol. 2-oxopent-4-enoate hydratase (EC 4.2.1.80), encoded by BD83_RS23275 or WP_000160723.1.
- 4-Hydroxy-2-oxopentanoate → Acetaldehyde + Pyruvate in the cytosol. 4-hydroxy-2-oxopentanoate aldolase (EC 4.1.3.39), encoded by (BD83_RS23265 or WP_001013510.1) or (WP_001013510.1 or BD83_RS23265).
- 3-(3-hydroxy-phenyl)propionate + H+ + NADH + O2 → 3-(2,3-Dihydroxyphenyl)propanoate + H2O + NAD+ in the cytosol. 3-(3-hydroxy-phenyl)propionate hydroxylase (EC 1.14.13.-), encoded by BD83_RS23290.
- 3-(2,3-Dihydroxyphenyl)propanoate + O2 → H+ + 2-Hydroxy-6-oxonona-2,4-diene-1,9-dioate in the cytosol. 2,3-dihydroxypheylpropionate 1,2-dioxygenase (EC 1.13.11.16), encoded by BD83_RS23285.
- H2O + 2-Hydroxy-6-oxonona-2,4-diene-1,9-dioate → H+ + 2-Oxopent-4-enoate + Succinate in the cytosol. 2-hydroxy-6-ketonona-2,4-dienedioic acid hydrolase (EC 3.7.1.-), encoded by BD83_RS23280.
- D-Erythrose 4-phosphate + H2O + Phosphoenolpyruvate → 2-Dehydro-3-deoxy-D-arabino-heptonate 7-phosphate + phosphate in the cytosol. 3-deoxy-D-arabino-heptulosonate 7-phosphate synthetase (EC 4.1.2.15), encoded by unknown gene and (BD83_RS14680 or BD83_RS09540 or BD83_RS21390) and unknown gene.
- 2-Dehydro-3-deoxy-D-arabino-heptonate 7-phosphate → 3-Dehydroquinate + phosphate in the cytosol. 3-dehydroquinate synthase (EC 4.2.3.4), encoded by WP_000439863.1 or BD83_RS05960.
- 3-Dehydroquinate → 3-Dehydroshikimate + H2O in the cytosol. 3-dehydroquinate dehydratase, irreversible (EC 4.2.1.10), encoded by BD83_RS14745.
- 3-Dehydroshikimate + H+ + NADPH ⇌ NADP+ + Shikimate in the cytosol. shikimate dehydrogenase (EC 1.1.1.25), encoded by BD83_RS06380 or BD83_RS14750 or WP_000451254.1 or WP_000383479.1.
- NAD+ + Shikimate ⇌ 3-Dehydroshikimate + H+ + NADH in the cytosol. shikimate:NAD+ 3-oxidoreductase, encoded by WP_000383479.1.
- ATP + Shikimate → ADP + H+ + Shikimate 5-phosphate in the cytosol. shikimate kinase (EC 2.7.1.71), encoded by 1005421.3.4140_1.peg.
- Phosphoenolpyruvate + Shikimate 5-phosphate ⇌ 5-O-(1-Carboxyvinyl)-3-phosphoshikimate + phosphate in the cytosol. 3-phosphoshikimate 1-carboxyvinyltransferase (EC 2.5.1.19), encoded by 1005421.3.1052_6.peg.
- 5-O-(1-Carboxyvinyl)-3-phosphoshikimate → chorismate + phosphate in the cytosol. chorismate synthase (EC 4.2.3.5), encoded by 1005421.3.3068.peg.
- chorismate → Prephenate in the cytosol. chorismate mutase (EC 5.4.99.5), encoded by 1005421.3.3337_10_13.peg or 1005421.3.3338_10_23.peg.
- L-Arogenate + 2-Oxoglutarate ⇌ L-glutamate + Prephenate in the cytosol. L-arogenate aminotransferase, encoded by WP_001303670.1 or BD83_RS07325.
- 2-Oxoglutarate + L-phenylalanine ⇌ L-glutamate + keto-phenylpyruvate in the cytosol. Phenylalanine Transaminase (EC 2.6.1.1, 2.6.1.42, 2.6.1.5, 2.6.1.57, 2.6.1.58, 2.6.1.9), encoded by 1005421.3.1072_16_21.peg or 1005421.3.1072_16_21.peg or 1005421.3.2629_20.peg or 1005421.3.4985_16.peg.
- L-Arogenate + Oxaloacetate ⇌ L-aspartate + Prephenate in the cytosol. L-arogenate:2-oxoglutarate aminotransferase (EC 2.6.1.57), encoded by 1005421.3.1072_16_21.peg or 1005421.3.1072_16_21.peg or 1005421.3.2629_20.peg or 1005421.3.4985_16.peg.
- H+ + Prephenate → CO2 + H2O + keto-phenylpyruvate in the cytosol. prephenate dehydratase (EC 4.2.1.51), encoded by 1005421.3.3337_10_13.peg.
- NADP+ + Quinate ⇌ 3-Dehydroquinate + H+ + NADPH in the cytosol. L-quinate:NADP+ 3-oxidoreductase, encoded by WP_000383479.1.
- NAD+ + Quinate ⇌ 3-Dehydroquinate + H+ + NADH in the cytosol. Quinate:NAD+ 5-oxidoreductase, encoded by WP_000383479.1.
- H+ + Melilotate + NADH + O2 → 3-(2,3-Dihydroxyphenyl)propanoate + H2O + NAD+ in the cytosol. Melilotate 3-monooxygenase (EC 1.14.13.4), encoded by BD83_RS23290.
- ATP + CoA + phenylacetate → AMP + phenylacetyl-CoA(4-) + Diphosphate in the cytosol. Phenylacetate Coenzyme A Ligase (EC 6.2.1.30), no gene assigned.
- H2O + O2 + phenylacetyl-CoA(4-) → cis-dihydrodiol derivative of phenylacetyl-CoA in the cytosol. predicted multicomponent oxygenase/reductase subunit for phenylacetic acid degradation (EC 1.14.13.149), no gene assigned.
- CoA + cis-dihydrodiol derivative of phenylacetyl-CoA + H2O → Acetyl-CoA + 3-hydroxyadipyl-CoA in the cytosol. Beta-ketoadipyl-CoA thiolase (EC 2.3.1.16), no gene assigned.
- H+ + L-phenylalanine → CO2 + 2-phenylethanamine in the cytosol. L-Phenylalanine Carboxy-Lyase (EC 4.1.1.28, 4.1.1.53), encoded by WP_001005582.1 or BD83_RS02610.
- H+ + NADH + O2 + Phenylpropanoate → cis-3-(3-carboxyethyl)-3,5-cyclohexadiene-1,2-diol + NAD+ in the cytosol. Phenylpropanoate Dioxygenase (EC 1.14.12.19), encoded by BD83_RS09815 or BD83_RS09810 or (BD83_RS09805 and BD83_RS09795).
- cis-3-(3-carboxyethyl)-3,5-cyclohexadiene-1,2-diol + NAD+ → 3-(2,3-Dihydroxyphenyl)propanoate + H+ + NADH in the cytosol. 2,3-dihydroxyphenylpropionate dehydrogenase (EC 1.3.1.87), encoded by BD83_RS09800.
- L-phenylalanine ⇌ trans-Cinnamate + Ammonium in the cytosol. L-Phenylalanine ammonia-lyase, encoded by WP_001301840.1 or BD83_RS29855.
- trans-Cinnamate + H+ + NADH + O2 → cis-3-(3-carboxyethenyl)-3,5-cyclohexadiene-1,2-diol + NAD+ in the cytosol. Cinnamate dioxygenase (EC 1.14.12.19, 1.14.12.-), encoded by BD83_RS09815 or BD83_RS09810.
- cis-3-(3-carboxyethenyl)-3,5-cyclohexadiene-1,2-diol + NAD+ → 2,3-dihydroxicinnamic acid + H+ + NADH in the cytosol. 2,3-dihydroxycinnamate dehydrogenase (EC 1.3.1.87), encoded by BD83_RS09800.